One subsystem of AGORA2 Escherichia coli KTE224, a genome-scale metabolic model of Escherichia coli KTE224, version 2.01: 5 reactions and 2 genes.

- CMP-N-acetyl-beta-neuraminate(2-) + ganglioside GM1 <=> CMP + GD1b + proton in the cytosol. GD1b synthase, encoded by A17M_RS17990.
- N-Acetyl-D-galactosaminyl-1,4-beta-N-acetylneuraminyl-2,3-alpha-D- galactosyl-1,4-beta-D-glucosylceramide + CMP-N-acetyl-beta-neuraminate(2-) <=> CMP + GD2 + proton in the cytosol. GD2 synthase, encoded by A17M_RS17990.
- CMP-N-acetyl-beta-neuraminate(2-) + GT1a <=> CMP + GQ1 + proton in the cytosol. GQ1 synthase, encoded by A17M_RS17990.
- CMP-N-acetyl-beta-neuraminate(2-) + N-acetylneuraminosyl-D-galactosyl-N-acetyl-D-galactosaminyl-(N-acetylneuraminosyl)-D-galactosyl-D-glucosylceramide dianion <=> CMP + GT1b + proton in the cytosol. GT1b synthase, encoded by A17M_RS17990.
- GT1b + Water => N-acetylneuraminate + GD1b in the cytosol. Sialidase, Cytosol (Neu2), encoded by WP_000871488.1.

Subsystem: O-glycan degradation